A KEGG organism pathway
Organism: Streptomyces roseicoloratus (Prokaryotes > Bacteria > Actinomycetota > Streptomyces) (part 6 of 7)
Derived from the reference map by orthology, which does not show that the pathway is active here.

Further reactions
* 1-(5'-Phosphoribosyl)-5-amino-4-imidazolecarboxamide <=> 5-Amino-4-imidazolecarboxyamide. 1-(5'-Phosphoribosyl)-5-amino-4-imidazolecarboxamide + Diphosphate <=> 5-Amino-4-imidazolecarboxyamide + 5-Phospho-alpha-D-ribose 1-diphosphate (R04378, EC 2.4.2.7). Catalysed by adenine phosphoribosyltransferase: RGF97_28500.
* Hypoxanthine <=> Adenine. Adenine + H2O <=> Hypoxanthine + Ammonia (R01244, EC 3.5.4.2). Catalysed by adenine deaminase: RGF97_23255.
* Hypoxanthine <=> Deoxyinosine. Deoxyinosine + Orthophosphate <=> Hypoxanthine + 2-Deoxy-D-ribose 1-phosphate (R02748, EC 2.4.2.1). Catalysed by purine-nucleoside phosphorylase: RGF97_11640.
* IMP <=> Hypoxanthine. IMP + Diphosphate <=> Hypoxanthine + 5-Phospho-alpha-D-ribose 1-diphosphate (R01132, EC 2.4.2.8). Catalysed by hypoxanthine phosphoribosyltransferase: hpt.
* IMP <=> GMP. IMP + Ammonia + NADP+ <=> GMP + NADPH + H+ (R01134, EC 1.7.1.7). Catalysed by GMP reductase: RGF97_28765.
* 3-Methyl-2-oxobutanoic acid <=> L-Valine. L-Valine + Pyruvate <=> 3-Methyl-2-oxobutanoic acid + L-Alanine (R01215, EC 2.6.1.66). Catalysed by alanine-synthesizing transaminase: RGF97_11240.
* 3-Methyl-2-oxobutanoic acid <=> L-Valine. L-Valine + H2O + NAD+ <=> 3-Methyl-2-oxobutanoic acid + Ammonia + NADH + H+ (R01434, EC 1.4.1.23). Catalysed by valine dehydrogenase (NAD+): RGF97_15295.
* 3-Methyl-2-oxobutanoic acid <=> [Dihydrolipoyllysine-residue (2-methylpropanoyl)transferase] S-(2-methylpropanoyl)dihydrolipoyllysine. 3-Methyl-2-oxobutanoic acid + Enzyme N6-(lipoyl)lysine <=> [Dihydrolipoyllysine-residue (2-methylpropanoyl)transferase] S-(2-methylpropanoyl)dihydrolipoyllysine + CO2 (R01701, EC 1.2.4.4). Catalysed by 2-oxoisovalerate dehydrogenase E1 component subunit alpha: pdhA; 2-oxoisovalerate dehydrogenase E1 component subunit beta: RGF97_16575, RGF97_16665.
* 2-Oxobutanoate <=> Propanoyl-CoA. 2-Oxobutanoate + CoA <=> Propanoyl-CoA + Formate (R06987, EC 2.3.1.54). Catalysed by formate C-acetyltransferase: pflB.
* 2-Oxobutanoate <=> 2-(alpha-Hydroxypropyl)thiamine diphosphate. 2-Oxobutanoate + Thiamin diphosphate <=> 2-(alpha-Hydroxypropyl)thiamine diphosphate + CO2 (R10996, EC 1.2.4.4). Catalysed by 2-oxoisovalerate dehydrogenase E1 component subunit alpha: pdhA; 2-oxoisovalerate dehydrogenase E1 component subunit beta: RGF97_16575, RGF97_16665.
* 2-(alpha-Hydroxypropyl)thiamine diphosphate <=> Enzyme N6-(S-propyldihydrolipoyl)lysine. 2-(alpha-Hydroxypropyl)thiamine diphosphate + Enzyme N6-(lipoyl)lysine <=> Enzyme N6-(S-propyldihydrolipoyl)lysine + Thiamin diphosphate (R10997, EC 1.2.4.4). Catalysed by 2-oxoisovalerate dehydrogenase E1 component subunit alpha: pdhA; 2-oxoisovalerate dehydrogenase E1 component subunit beta: RGF97_16575, RGF97_16665.
* (S)-3-Methyl-2-oxopentanoic acid <=> [Dihydrolipoyllysine-residue (2-methylpropanoyl)transferase] S-(2-methylbutanoyl)dihydrolipoyllysine. (S)-3-Methyl-2-oxopentanoic acid + Enzyme N6-(lipoyl)lysine <=> [Dihydrolipoyllysine-residue (2-methylpropanoyl)transferase] S-(2-methylbutanoyl)dihydrolipoyllysine + CO2 (R04225, EC 1.2.4.4). Catalysed by 2-oxoisovalerate dehydrogenase E1 component subunit alpha: pdhA; 2-oxoisovalerate dehydrogenase E1 component subunit beta: RGF97_16575, RGF97_16665.
* (S)-2-Methylbutanoyl-CoA <=> [Dihydrolipoyllysine-residue (2-methylpropanoyl)transferase] S-(2-methylbutanoyl)dihydrolipoyllysine. (S)-2-Methylbutanoyl-CoA + Enzyme N6-(dihydrolipoyl)lysine <=> CoA + [Dihydrolipoyllysine-residue (2-methylpropanoyl)transferase] S-(2-methylbutanoyl)dihydrolipoyllysine (R03174, EC 2.3.1.168). Catalysed by 2-oxoisovalerate dehydrogenase E2 component (dihydrolipoyl transacylase): RGF97_16670.
* alpha-D-Glucose <=> D-Fructose (R00878, EC 5.3.1.5). Catalysed by xylose isomerase: xylA (RGF97_32245).
* D-Fructose <=> D-Fructose 6-phosphate. ATP + D-Fructose <=> ADP + D-Fructose 6-phosphate (R00760, EC 2.7.1.4). Catalysed by fructokinase: RGF97_26370.
* D-Fructose 1-phosphate <=> Glycerone phosphate. D-Fructose 1-phosphate <=> Glycerone phosphate + D-Glyceraldehyde (R02568, EC 4.1.2.13). Catalysed by fructose-bisphosphate aldolase, class II: fbaA.
* alpha-D-Glucose <=> beta-D-Glucose (R01602, EC 5.1.3.3). Catalysed by aldose 1-epimerase: RGF97_17485.
* beta-D-Glucose <=> beta-D-Glucose 6-phosphate. ATP + beta-D-Glucose <=> ADP + beta-D-Glucose 6-phosphate (R01600, EC 2.7.1.2). Catalysed by glucokinase: RGF97_02825, RGF97_14490, RGF97_30410.
* beta-D-Glucose <=> beta-D-Glucose 6-phosphate. Polyphosphate + beta-D-Glucose <=> Polyphosphate + beta-D-Glucose 6-phosphate (R02187, EC 2.7.1.63). Catalysed by polyphosphate glucokinase: RGF97_10875.
* alpha-D-Glucose 6-phosphate <=> alpha-D-Glucose. Protein N(pi)-phospho-L-histidine + D-Glucose <=> Protein histidine + alpha-D-Glucose 6-phosphate (R02738, EC 2.7.1.199). Catalysed by sugar PTS system EIIA component: RGF97_29145.
* CMP <=> Cytidine. CMP + H2O <=> Cytidine + Orthophosphate (R00511, EC 3.1.3.5). Catalysed by 5'-nucleotidase: RGF97_14905; 5'-nucleotidase: RGF97_21335.
* Cytidine <=> Uridine. Cytidine + H2O <=> Uridine + Ammonia (R01878, EC 3.5.4.5). Catalysed by cytidine deaminase: RGF97_11785.
* Uracil <=> Cytosine. Cytosine + H2O <=> Uracil + Ammonia (R00974, EC 3.5.4.1). Catalysed by cytosine/creatinine deaminase: RGF97_12865.
* Uracil <=> Pseudouridine 5'-phosphate. Uracil + D-Ribose 5-phosphate <=> Pseudouridine 5'-phosphate + H2O (R01055, EC 4.2.1.70). Catalysed by pseudouridylate synthase: RGF97_26265.
* CDP <=> CMP. ATP + CMP <=> ADP + CDP (R00512, EC 2.7.4.25). Catalysed by CMP/dCMP kinase: cmk (RGF97_27255).
* dCTP <=> dUTP. dCTP + H2O <=> dUTP + Ammonia (R02325, EC 3.5.4.13). Catalysed by dCTP deaminase: dcd (RGF97_17380), RGF97_22415.
* dUDP <=> dUMP. ATP + dUMP <=> ADP + dUDP (R02098, EC 2.7.4.9). Catalysed by dTMP kinase: tmk.
* Cadaverine <=> 5-Aminopentanal. Cadaverine + H2O + Oxygen <=> 5-Aminopentanal + Ammonia + Hydrogen peroxide (R06740, EC 1.4.3.21). Catalysed by primary-amine oxidase: RGF97_05525.
* L-Serine <=> Dehydroalanine. L-Serine <=> Dehydroalanine + H2O (R00590, EC 4.3.1.17). Catalysed by L-serine dehydratase: RGF97_08935.
* L-Serine <=> L-Cysteine. L-Serine + Hydrogen sulfide <=> L-Cysteine + H2O (R00891, EC 4.2.1.22). Catalysed by cystathionine beta-synthase: RGF97_20190.
* L-Serine <=> 5,10-Methylenetetrahydromethanopterin. L-Serine + 5,6,7,8-Tetrahydromethanopterin <=> 5,10-Methylenetetrahydromethanopterin + Glycine + H2O (R09099, EC 2.1.2.1). Catalysed by glycine hydroxymethyltransferase: glyA.
* Chitin <=> N-Acetyl-D-glucosamine. Chitin + H2O <=> N-Acetyl-D-glucosamine + Chitin (R01206, EC 3.2.1.14). Catalysed by chitinase: RGF97_09370, RGF97_21400, RGF97_28820.
* Chitin <=> Chitobiose. Chitin + H2O <=> Chitobiose + Chitin (R02334, EC 3.2.1.14). Catalysed by chitinase: RGF97_09370, RGF97_21400, RGF97_28820.
* Chitobiose <=> N-Acetyl-D-glucosamine. Chitobiose + H2O <=> 2 N-Acetyl-D-glucosamine (R00022, EC 3.2.1.52). Catalysed by hexosaminidase: RGF97_11865, RGF97_20810, RGF97_21575.
* Uroporphyrinogen I <=> Coproporphyrinogen I. Uroporphyrinogen I <=> Coproporphyrinogen I + 4 CO2 (R04972, EC 4.1.1.37). Catalysed by uroporphyrinogen decarboxylase: hemE.
* Protoporphyrin <=> Magnesium protoporphyrin. ATP + Protoporphyrin + Magnesium cation + H2O <=> ADP + Orthophosphate + Magnesium protoporphyrin + 2 H+ (R03877, EC 6.6.1.1). Catalysed by magnesium chelatase subunit D: RGF97_26750.
* Heme <=> Heme O. Heme + H2O + trans,trans-Farnesyl diphosphate <=> Heme O + Diphosphate (R07411, EC 2.5.1.141). Catalysed by heme o synthase: RGF97_26520.
* Heme O <=> Heme A. Heme O + H2O + 2 Acceptor <=> Heme A + 2 Reduced acceptor (R07412, EC 1.17.99.9). Catalysed by heme a synthase: RGF97_26535.
* Heme <=> Biliverdin. Heme + 6 Reduced ferredoxin + 3 Oxygen + 6 H+ <=> Biliverdin + Fe2+ + CO + 6 Oxidized ferredoxin + 3 H2O (R11579, EC 1.14.15.20). Catalysed by heme oxygenase (biliverdin-producing, ferredoxin): RGF97_24655.
* Hydroxyproline <=> L-1-Pyrroline-3-hydroxy-5-carboxylate. Hydroxyproline + NAD+ <=> L-1-Pyrroline-3-hydroxy-5-carboxylate + NADH + H+ (R03291, EC 1.5.1.2). Catalysed by pyrroline-5-carboxylate reductase: proC.
* Hydroxyproline <=> L-1-Pyrroline-3-hydroxy-5-carboxylate. Hydroxyproline + NADP+ <=> L-1-Pyrroline-3-hydroxy-5-carboxylate + NADPH + H+ (R03293, EC 1.5.1.2). Catalysed by pyrroline-5-carboxylate reductase: proC.
* L-Proline <=> D-Proline (R01255, EC 5.1.1.4). Catalysed by proline racemase: RGF97_01890, RGF97_01895.
* UMP <=> Uridine. UMP + H2O <=> Uridine + Orthophosphate (R00963, EC 3.1.3.5). Catalysed by 5'-nucleotidase: RGF97_14905; 5'-nucleotidase: RGF97_21335.
* UMP <=> Uracil. UMP + Diphosphate <=> Uracil + 5-Phospho-alpha-D-ribose 1-diphosphate (R00966, EC 2.4.2.9). Catalysed by uracil phosphoribosyltransferase: upp (RGF97_15550); pyrimidine operon attenuation protein / uracil phosphoribosyltransferase: pyrR (RGF97_28630).
* Thiamin diphosphate <=> Thiamin monophosphate. Thiamin diphosphate + H2O <=> Thiamin monophosphate + Orthophosphate (R00615, EC 3.6.1.-). Catalysed by ribosome biogenesis GTPase / thiamine phosphate phosphatase: rsgA.
* Thiamin diphosphate <=> Thiamin triphosphate. Thiamin diphosphate + ADP <=> Thiamin triphosphate + AMP (R11319, EC 2.7.4.3). Catalysed by adenylate kinase: RGF97_12495.
* 1-Phosphatidyl-D-myo-inositol <=> Inositol 1-phosphate. 1-Phosphatidyl-D-myo-inositol + H2O <=> Inositol 1-phosphate + 1,2-Diacyl-sn-glycerol (R03332, EC 3.1.4.3, 4.6.1.13). Catalysed by phospholipase C: RGF97_23645; 1-phosphatidylinositol phosphodiesterase: RGF97_14900.
* Inositol 1-phosphate <=> myo-Inositol. Inositol 1-phosphate + H2O <=> myo-Inositol + Orthophosphate (R01185, EC 3.1.3.25). Catalysed by myo-inositol-1(or 4)-monophosphatase: RGF97_07060, RGF97_21865.
* myo-Inositol <=> 2,4,6/3,5-Pentahydroxycyclohexanone. myo-Inositol + NAD+ <=> 2,4,6/3,5-Pentahydroxycyclohexanone + NADH + H+ (R01183, EC 1.1.1.18). Catalysed by myo-inositol 2-dehydrogenase / D-chiro-inositol 1-dehydrogenase: RGF97_04665.
* 2,4,6/3,5-Pentahydroxycyclohexanone <=> 3D-3,5/4-Trihydroxycyclohexane-1,2-dione. 2,4,6/3,5-Pentahydroxycyclohexanone <=> 3D-3,5/4-Trihydroxycyclohexane-1,2-dione + H2O (R02782, EC 4.2.1.44). Catalysed by inosose dehydratase: RGF97_21840.
* 3D-3,5/4-Trihydroxycyclohexane-1,2-dione <=> 5-Deoxy-D-glucuronate. 3D-3,5/4-Trihydroxycyclohexane-1,2-dione + H2O <=> 5-Deoxy-D-glucuronate (R08603, EC 3.7.1.22). Catalysed by 3D-(3,5/4)-trihydroxycyclohexane-1,2-dione acylhydrolase (decyclizing): iolD (RGF97_21855).
* 1-Phosphatidyl-D-myo-inositol <=> Phosphatidyl-myo-inositol monomannoside. GDP-D-mannose + 1-Phosphatidyl-D-myo-inositol <=> GDP + Phosphatidyl-myo-inositol monomannoside (R12038, EC 2.4.1.345). Catalysed by phosphatidyl-myo-inositol alpha-mannosyltransferase: RGF97_28445.
* Triacylated phosphatidyl-myo-inositol monomannoside <=> Triacylated phosphatidyl-myo-inositol dimannoside. GDP-D-mannose + Triacylated phosphatidyl-myo-inositol monomannoside <=> GDP + Triacylated phosphatidyl-myo-inositol dimannoside (R12041, EC 2.4.1.346). Catalysed by phosphatidyl-myo-inositol dimannoside synthase: RGF97_25310.
* Phosphatidyl-myo-inositol monomannoside <=> Phosphatidyl-myo-inositol dimannoside. GDP-D-mannose + Phosphatidyl-myo-inositol monomannoside <=> GDP + Phosphatidyl-myo-inositol dimannoside (R12040, EC 2.4.1.346). Catalysed by phosphatidyl-myo-inositol dimannoside synthase: RGF97_25310.
* Menaquinone <=> Menaquinol. Menaquinone + H+ + NADH <=> Menaquinol + NAD+ (R02964, EC 1.6.5.2). Catalysed by NAD(P)H dehydrogenase (quinone): RGF97_08340, wrbA (RGF97_15505); NAD(P)H dehydrogenase (quinone): RGF97_13030, RGF97_18255.
* 4-Hydroxybenzaldehyde <=> 4-Cresol. 4-Cresol + 4 Oxidized azurin + H2O <=> 4-Hydroxybenzaldehyde + 4 Reduced azurin + 4 H+ (R02675, EC 1.17.9.1). Catalysed by 4-cresol dehydrogenase (hydroxylating) flavoprotein subunit: RGF97_03380.
* 4-Hydroxybenzoate <=> 3,4-Dihydroxybenzoate. 4-Hydroxybenzoate + Oxygen + NADPH + H+ <=> 3,4-Dihydroxybenzoate + NADP+ + H2O (R01298, EC 1.14.13.2). Catalysed by p-hydroxybenzoate 3-monooxygenase: RGF97_32305.
* 2-Polyprenyl-6-methoxy-1,4-benzoquinone <=> 2-Polyprenyl-3-methyl-6-methoxy-1,4-benzoquinone. 2-Polyprenyl-6-methoxy-1,4-benzoquinone + S-Adenosyl-L-methionine <=> 2-Polyprenyl-3-methyl-6-methoxy-1,4-benzoquinone + S-Adenosyl-L-homocysteine (R08774). Catalysed by demethylmenaquinone methyltransferase / 2-methoxy-6-polyprenyl-1,4-benzoquinol methylase: RGF97_13260.
* Links Ubiquinol and Ubiquinone. 2 Ubiquinol + Oxygen + 4 H+ <=> 2 Ubiquinone + 2 H2O + 4 H+ (R11325, EC 7.1.1.7). Catalysed by cytochrome bd ubiquinol oxidase subunit I: RGF97_06315, RGF97_07465; cytochrome bd ubiquinol oxidase subunit II: RGF97_02415, RGF97_06310, cydB (RGF97_15995).
* L-Homocysteine <=> L-Methionine. S-Methyl-L-methionine + L-Homocysteine <=> 2 L-Methionine (R11063, EC 2.1.1.10). Catalysed by homocysteine S-methyltransferase: mmuM (RGF97_06165).
* UDP-N-acetylmuramoyl-L-alanyl-gamma-D-glutamyl-meso-2,6-diaminopimelate <=> UDP-N-acetylmuramoyl-L-alanyl-D-glutamyl-6-carboxy-L-lysyl-D-alanyl-D-alanine. ATP + UDP-N-acetylmuramoyl-L-alanyl-gamma-D-glutamyl-meso-2,6-diaminopimelate + D-Alanyl-D-alanine <=> ADP + Orthophosphate + UDP-N-acetylmuramoyl-L-alanyl-D-glutamyl-6-carboxy-L-lysyl-D-alanyl-D-alanine (R04617, EC 6.3.2.10). Catalysed by UDP-N-acetylmuramoyl-tripeptide--D-alanyl-D-alanine ligase: murF (RGF97_25575).
* UDP-N-acetylmuramoyl-L-alanyl-D-glutamyl-6-carboxy-L-lysyl-D-alanyl-D-alanine <=> Undecaprenyl-diphospho-N-acetylmuramoyl-L-alanyl-D-glutamyl-meso-2,6-diaminopimeloyl-D-alanyl-D-alanine. UDP-N-acetylmuramoyl-L-alanyl-D-glutamyl-6-carboxy-L-lysyl-D-alanyl-D-alanine + di-trans,poly-cis-Undecaprenyl phosphate <=> UMP + Undecaprenyl-diphospho-N-acetylmuramoyl-L-alanyl-D-glutamyl-meso-2,6-diaminopimeloyl-D-alanyl-D-alanine (R05630, EC 2.7.8.13). Catalysed by phospho-N-acetylmuramoyl-pentapeptide-transferase: mraY (RGF97_25580).
* Undecaprenyl-diphospho-N-acetylmuramoyl-L-alanyl-D-glutamyl-meso-2,6-diaminopimeloyl-D-alanyl-D-alanine <=> Undecaprenyl-diphospho-N-acetylmuramoyl-(N-acetylglucosamine)-L-alanyl-D-glutamyl-meso-2,6-diaminopimeloyl-D-alanyl-D-alanine. Undecaprenyl-diphospho-N-acetylmuramoyl-L-alanyl-D-glutamyl-meso-2,6-diaminopimeloyl-D-alanyl-D-alanine + UDP-N-acetyl-alpha-D-glucosamine <=> Undecaprenyl-diphospho-N-acetylmuramoyl-(N-acetylglucosamine)-L-alanyl-D-glutamyl-meso-2,6-diaminopimeloyl-D-alanyl-D-alanine + UDP (R05032, EC 2.4.1.227). Catalysed by UDP-N-acetylglucosamine--N-acetylmuramyl-(pentapeptide) pyrophosphoryl-undecaprenol N-acetylglucosamine transferase: murG (RGF97_25595).
* Sucrose <=> D-Glucose + D-Fructose. Sucrose + H2O <=> D-Fructose + D-Glucose (R00801, EC 3.2.1.20). Catalysed by alpha-glucosidase: RGF97_29115.
* alpha,alpha'-Trehalose 6-phosphate <=> alpha,alpha-Trehalose. alpha,alpha'-Trehalose 6-phosphate + H2O <=> alpha,alpha-Trehalose + Orthophosphate (R02778, EC 3.1.3.12). Catalysed by trehalose 6-phosphate phosphatase: otsB (RGF97_14475).
* Cellobiose <=> D-Glucose. Cellobiose + H2O <=> 2 D-Glucose (R00306, EC 3.2.1.21). Catalysed by beta-glucosidase: RGF97_23785; beta-glucosidase: RGF97_02920, RGF97_32205, RGF97_32925.
* Cellulose <=> Cellodextrin. Cellulose + H2O <=> Cellulose + Cellodextrin (R11307, EC 3.2.1.4). Catalysed by endoglucanase: RGF97_30195.
* Cellodextrin <=> Cellobiose. Cellodextrin + (n-2) H2O <=> (n-2) D-Glucose + Cellobiose (R02887, EC 3.2.1.21). Catalysed by beta-glucosidase: RGF97_23785; beta-glucosidase: RGF97_02920, RGF97_32205, RGF97_32925.
* Cellodextrin <=> Cellobiose (R11308, EC 3.2.1.4). Catalysed by endoglucanase: RGF97_30195.
* beta-D-Glucoside <=> D-Glucose. beta-D-Glucoside + H2O <=> D-Glucose + ROH (R03527, EC 3.2.1.21). Catalysed by beta-glucosidase: RGF97_23785; beta-glucosidase: RGF97_02920, RGF97_32205, RGF97_32925.
* D-Glucuronolactone <=> D-Glucarate. D-Glucuronolactone + NAD+ + 2 H2O <=> D-Glucarate + NADH + H+ (R02957, EC 1.2.1.3). Catalysed by aldehyde dehydrogenase (NAD+): RGF97_11675, RGF97_18305, RGF97_24125, RGF97_27490.
* 2,5-Dioxopentanoate <=> 2-Oxoglutarate. 2,5-Dioxopentanoate + NAD+ + H2O <=> 2-Oxoglutarate + NADH + H+ (R11768, EC 1.2.1.-). Catalysed by alpha-ketoglutaric semialdehyde dehydrogenase: RGF97_01375.
* O-Succinyl-L-homoserine <=> 2-Oxobutanoate. O-Succinyl-L-homoserine + H2O <=> 2-Oxobutanoate + Succinate + Ammonia (R00999, EC 2.5.1.48). Catalysed by cystathionine gamma-synthase: RGF97_11485.
* O-Succinyl-L-homoserine <=> L-Homocysteine. O-Succinyl-L-homoserine + Hydrogen sulfide <=> L-Homocysteine + Succinate (R01288, EC 2.5.1.48). Catalysed by cystathionine gamma-synthase: RGF97_11485.
* Indole-3-acetaldehyde <=> Indole-3-acetate. Indole-3-acetaldehyde + NAD+ + H2O <=> Indole-3-acetate + NADH + H+ (R02678, EC 1.2.1.3). Catalysed by aldehyde dehydrogenase (NAD+): RGF97_11675, RGF97_18305, RGF97_24125, RGF97_27490.
* (Indol-3-yl)acetamide <=> Indole-3-acetate. (Indol-3-yl)acetamide + H2O <=> Indole-3-acetate + Ammonia (R03096, EC 3.5.1.4). Catalysed by amidase: RGF97_30855.
* L-Formylkynurenine <=> Formylanthranilate. L-Formylkynurenine + H2O <=> Formylanthranilate + L-Alanine (R03936, EC 3.7.1.3). Catalysed by kynureninase: kynU.
* Anthranilate <=> L-Kynurenine. L-Kynurenine + H2O <=> Anthranilate + L-Alanine (R00987, EC 3.7.1.3). Catalysed by kynureninase: kynU.
* 3-Hydroxyanthranilate <=> Cinnavalininate. 2 3-Hydroxyanthranilate + 4 Oxygen <=> Cinnavalininate + 2 Superoxide + 2 Hydrogen peroxide + 2 H+ (R02670, EC 1.11.1.21, 1.11.1.6). Catalysed by catalase: RGF97_04840, RGF97_10205; catalase-peroxidase: katG.
* Nicotinate D-ribonucleotide <=> Nicotinate. Nicotinate D-ribonucleotide + Diphosphate + ADP + Orthophosphate <=> Nicotinate + 5-Phospho-alpha-D-ribose 1-diphosphate + ATP + H2O + H+ (R01724, EC 6.3.4.21). Catalysed by nicotinate phosphoribosyltransferase: RGF97_21080.
* Nicotinate <=> Nicotinamide. Nicotinamide + H2O <=> Nicotinate + Ammonia (R01268, EC 3.5.1.19). Catalysed by nicotinamidase/pyrazinamidase: RGF97_21075.
* Nicotinate D-ribonucleotide <=> Deamino-NAD+. Deamino-NAD+ + H2O <=> AMP + Nicotinate D-ribonucleotide (R03004, EC 3.6.1.22). Catalysed by NAD+ diphosphatase: nudC (RGF97_10330).
* Nicotinate D-ribonucleotide <=> Nicotinate D-ribonucleoside. Nicotinate D-ribonucleotide + H2O <=> Nicotinate D-ribonucleoside + Orthophosphate (R03346, EC 3.1.3.5). Catalysed by 5'-nucleotidase: RGF97_14905; 5'-nucleotidase: RGF97_21335.
* Nicotinate D-ribonucleoside <=> Nicotinate. Nicotinate D-ribonucleoside + Orthophosphate <=> Nicotinate + alpha-D-Ribose 1-phosphate + H+ (R02295, EC 2.4.2.1). Catalysed by purine-nucleoside phosphorylase: RGF97_11640.
* NAD+ <=> NADP+. ATP + NAD+ <=> ADP + NADP+ (R00104, EC 2.7.1.23). Catalysed by NAD+ kinase: RGF97_27135.
* NAD+ <=> Nicotinamide. NAD+ + Histone N6-acetyl-L-lysine + H2O <=> Nicotinamide + Histone-L-lysine + O-Acetyl-ADP-ribose + H+ (R10633, EC 2.3.1.286). Catalysed by NAD-dependent protein deacetylase/lipoamidase: RGF97_04375.
* NAD+ <=> Nicotinamide. NAD+ + Protein N6-acetyl-L-lysine + H2O <=> Nicotinamide + Protein lysine + O-Acetyl-ADP-ribose + H+ (R10634, EC 2.3.1.286). Catalysed by NAD-dependent protein deacetylase/lipoamidase: RGF97_04375.
* NAD+ <=> NADP+. NADPH + NAD+ + H+ <=> NADP+ + NADH + H+ (R13176, EC 7.1.1.1). Catalysed by proton-translocating NAD(P)+ transhydrogenase subunit alpha: RGF97_02065; proton-translocating NAD(P)+ transhydrogenase subunit beta: pntB (RGF97_02060).
* dGDP <=> dGTP. dGTP + Pyruvate <=> dGDP + Phosphoenolpyruvate (R01858, EC 2.7.1.40). Catalysed by pyruvate kinase: pyk.
* dGDP <=> dGMP. ATP + dGMP <=> ADP + dGDP (R02090, EC 2.7.4.8). Catalysed by guanylate kinase: gmk.
* dCDP <=> dCMP. ATP + dCMP <=> ADP + dCDP (R01665, EC 2.7.4.25). Catalysed by CMP/dCMP kinase: cmk.
* Links Enzyme N6-(lipoyl)lysine + 4-Methyl-2-oxopentanoate and [Dihydrolipoyllysine-residue (2-methylpropanoyl)transferase] S-(3-methylbutanoyl)dihydrolipoyllysine. 4-Methyl-2-oxopentanoate + Enzyme N6-(lipoyl)lysine <=> [Dihydrolipoyllysine-residue (2-methylpropanoyl)transferase] S-(3-methylbutanoyl)dihydrolipoyllysine + CO2 (R01702, EC 1.2.4.4). Catalysed by 2-oxoisovalerate dehydrogenase E1 component subunit alpha: pdhA; 2-oxoisovalerate dehydrogenase E1 component subunit beta: RGF97_16575, RGF97_16665.
* L-Alanine <=> Pyruvate. L-Alanine + NAD+ + H2O <=> Pyruvate + Ammonia + NADH + H+ (R00396, EC 1.4.1.1). Catalysed by alanine dehydrogenase: ald (RGF97_27185).
* L-Alanine <=> D-Alanine (R00401, EC 5.1.1.1). Catalysed by alanine racemase: alr (RGF97_12390).
* Formate <=> CO2. Formate + NAD+ <=> H+ + CO2 + NADH (R00519, EC 1.17.1.9). Catalysed by formate dehydrogenase major subunit: fdhF (RGF97_31525); formate dehydrogenase iron-sulfur subunit: RGF97_31520.
* L-Citrulline <=> L-Arginine. L-Arginine + H2O <=> L-Citrulline + Ammonia (R00552, EC 3.5.3.6). Catalysed by arginine deiminase: RGF97_04935, RGF97_06150.
* N(omega)-Hydroxyarginine <=> Nitric oxide. 2 N(omega)-Hydroxyarginine + Reduced flavodoxin + 2 Oxygen <=> 2 L-Citrulline + 2 Nitric oxide + Oxidized flavodoxin + 2 H2O (R11713, EC 1.14.14.47). Catalysed by nitric-oxide synthase, bacterial: RGF97_32885.
* 4-Guanidinobutanamide <=> 4-Guanidinobutanoate. 4-Guanidinobutanamide + H2O <=> 4-Guanidinobutanoate + Ammonia (R03180, EC 3.5.1.4). Catalysed by amidase: RGF97_30855.
* L-Arginine <=> N(omega)-Hydroxyarginine. 2 L-Arginine + 2 Reduced flavodoxin + 2 Oxygen <=> 2 N(omega)-Hydroxyarginine + 2 Oxidized flavodoxin + 2 H2O (R11712, EC 1.14.14.47). Catalysed by nitric-oxide synthase, bacterial: RGF97_32885.
* L-Citrulline <=> L-Arginine. 2 L-Arginine + 3 Reduced flavodoxin + 4 Oxygen <=> 2 L-Citrulline + 2 Nitric oxide + 3 Oxidized flavodoxin + 4 H2O (R11711, EC 1.14.14.47). Catalysed by nitric-oxide synthase, bacterial: RGF97_32885.
* Indole <=> L-Tryptophan. L-Serine + Indole <=> L-Tryptophan + H2O (R00674, EC 4.2.1.20). Catalysed by tryptophan synthase alpha chain: trpA; tryptophan synthase beta chain: trpB.
* Pyridoxal phosphate <=> Pyridoxamine phosphate. Pyridoxamine phosphate + H2O + Oxygen <=> Pyridoxal phosphate + Ammonia + Hydrogen peroxide (R00277, EC 1.4.3.5). Catalysed by pyridoxamine 5'-phosphate oxidase: pdxH, RGF97_19180.
* D-Gluconic acid <=> D-Glucono-1,5-lactone. D-Glucono-1,5-lactone + H2O <=> D-Gluconic acid (R01519, EC 3.1.1.17). Catalysed by gluconolactonase: RGF97_00230.
* D-Glucono-1,5-lactone <=> beta-D-Glucose. beta-D-Glucose + NAD+ <=> D-Glucono-1,5-lactone + NADH + H+ (R01520, EC 1.1.1.47). Catalysed by glucose 1-dehydrogenase: RGF97_02430.
* D-Glucono-1,5-lactone <=> beta-D-Glucose. beta-D-Glucose + NADP+ <=> D-Glucono-1,5-lactone + NADPH + H+ (R01521, EC 1.1.1.47). Catalysed by glucose 1-dehydrogenase: RGF97_02430.
* D-Gluconic acid <=> 6-Phospho-D-gluconate. ATP + D-Gluconic acid <=> ADP + 6-Phospho-D-gluconate (R01737, EC 2.7.1.12). Catalysed by gluconokinase: RGF97_27635.
* O-Phospho-L-serine <=> S-Sulfo-L-cysteine. O-Phospho-L-serine + Thiosulfate <=> S-Sulfo-L-cysteine + Orthophosphate (R12092, EC 2.8.5.1). Catalysed by S-sulfo-L-cysteine synthase (3-phospho-L-serine-dependent): RGF97_03465.
* Tryptamine <=> Indole-3-acetaldehyde. Tryptamine + H2O + Oxygen <=> Indole-3-acetaldehyde + Ammonia + Hydrogen peroxide (R02173, EC 1.4.3.4). Catalysed by monoamine oxidase: RGF97_06760.
* 3-Hydroxy-9,10-secoandrosta-1,3,5(10)-triene-9,17-dione <=> 3,4-Dihydroxy-9,10-secoandrosta-1,3,5(10)-triene-9,17-dione. 3-Hydroxy-9,10-secoandrosta-1,3,5(10)-triene-9,17-dione + Reduced FMN + Oxygen <=> 3,4-Dihydroxy-9,10-secoandrosta-1,3,5(10)-triene-9,17-dione + FMN + H2O (R09819, EC 1.14.14.12). Catalysed by 3-hydroxy-9,10-secoandrosta-1,3,5(10)-triene-9,17-dione monooxygenase reductase component: RGF97_13410.
* 3-[(3aS,4S,7aS)-7a-Methyl-1,5-dioxo-octahydro-1H-inden-4-yl]propanoate <=> 3-[(3aS,4S,7aS)-7a-Methyl-1,5-dioxo-octahydro-1H-inden-4-yl]propanoyl-CoA. ATP + 3-[(3aS,4S,7aS)-7a-Methyl-1,5-dioxo-octahydro-1H-inden-4-yl]propanoate + CoA <=> AMP + Diphosphate + 3-[(3aS,4S,7aS)-7a-Methyl-1,5-dioxo-octahydro-1H-inden-4-yl]propanoyl-CoA (R10769, EC 6.2.1.41). Catalysed by HIP---CoA ligase: RGF97_19250.
* Thymine <=> Thymidine. Thymidine + Orthophosphate <=> Thymine + 2-Deoxy-D-ribose 1-phosphate (R01570, EC 2.4.2.4). Catalysed by thymidine phosphorylase: RGF97_11780.
* Thymidine <=> dTMP. ATP + Thymidine <=> ADP + dTMP (R01567, EC 2.7.1.21). Catalysed by thymidine kinase: RGF97_07105.
* Thymidine <=> dTMP. dTMP + H2O <=> Thymidine + Orthophosphate (R01569, EC 3.1.3.5). Catalysed by 5'-nucleotidase: RGF97_14905; 5'-nucleotidase: RGF97_21335.
* 3-Hydroxypimeloyl-CoA <=> 3-Oxopimeloyl-CoA. 3-Hydroxypimeloyl-CoA + NAD+ <=> 3-Oxopimeloyl-CoA + NADH + H+ (R05305, EC 1.1.1.35). Catalysed by 3-hydroxyacyl-CoA dehydrogenase / enoyl-CoA hydratase / 3-hydroxybutyryl-CoA epimerase: RGF97_03795.
* 3-Oxopimeloyl-CoA <=> Glutaryl-CoA. 3-Oxopimeloyl-CoA + CoA <=> Glutaryl-CoA + Acetyl-CoA (R05586, EC 2.3.1.16). Catalysed by acetyl-CoA acyltransferase: RGF97_05825, RGF97_24085, RGF97_24260, RGF97_29495.
* Biotin <=> Biotinyl-5'-AMP. ATP + Biotin <=> Diphosphate + Biotinyl-5'-AMP (R01074, EC 6.3.4.15). Catalysed by BirA family transcriptional regulator, biotin operon repressor / biotin---[acetyl-CoA-carboxylase] ligase: RGF97_11575.
* Biotinyl-5'-AMP <=> Holo-[carboxylase]. Biotinyl-5'-AMP + Apo-[carboxylase] <=> AMP + Holo-[carboxylase] (R05145, EC 6.3.4.15). Catalysed by BirA family transcriptional regulator, biotin operon repressor / biotin---[acetyl-CoA-carboxylase] ligase: RGF97_11575.
* Urea <=> HCO3-. Urea + 2 H2O <=> HCO3- + 2 Ammonia (R13420, EC 3.5.1.5). Catalysed by urease subunit alpha: RGF97_29775; urease subunit beta: RGF97_29770; urease subunit gamma: RGF97_29765; urease subunit gamma/beta: ureA (RGF97_08650).
* HCO3- <=> CO2. HCO3- + H+ <=> CO2 + H2O (R10092, EC 4.2.1.1). Catalysed by carbonic anhydrase: RGF97_25550.
* Starch <=> Dextrin. Starch <=> Dextrin + Maltose (R02112, EC 3.2.1.1). Catalysed by alpha-amylase: RGF97_24860; maltose alpha-D-glucosyltransferase / alpha-amylase: treS (RGF97_09030).
* Maltodextrin <=> Maltose. Maltodextrin + H2O <=> Maltose (R11262, EC 3.2.1.1). Catalysed by alpha-amylase: RGF97_24860; maltose alpha-D-glucosyltransferase / alpha-amylase: treS.
* Maltose <=> D-Glucose. Maltose + H2O <=> 2 D-Glucose (R00028, EC 3.2.1.20). Catalysed by alpha-glucosidase: RGF97_29115.
* Maltose <=> alpha,alpha-Trehalose (R01557, EC 5.4.99.16). Catalysed by maltose alpha-D-glucosyltransferase / alpha-amylase: treS.
* Maltose <=> D-Glucose. Amylose + n D-Glucose <=> n Maltose (R05196, EC 2.4.1.25). Catalysed by 4-alpha-glucanotransferase: malQ.
* Maltose <=> alpha-Maltose 1-phosphate. ATP + Maltose <=> ADP + alpha-Maltose 1-phosphate (R09945, EC 2.7.1.175). Catalysed by maltokinase: RGF97_09035.
* 4a-Hydroxytetrahydrobiopterin <=> Dihydrobiopterin. 4a-Hydroxytetrahydrobiopterin <=> Dihydrobiopterin + H2O (R04734, EC 4.2.1.96). Catalysed by 4a-hydroxytetrahydrobiopterin dehydratase: RGF97_04150.
* Tetrahydrobiopterin <=> 7,8-Dihydrobiopterin. Tetrahydrobiopterin + NADP+ <=> 7,8-Dihydrobiopterin + NADPH + H+ (R11765, EC 1.5.1.3). Catalysed by dihydrofolate reductase: RGF97_21980.
* Naringenin <=> Naringenin 7-O-beta-D-glucoside. Naringenin 7-O-beta-D-glucoside + H2O <=> Naringenin + beta-D-Glucose (R13081, EC 3.2.1.21). Catalysed by beta-glucosidase: RGF97_23785; beta-glucosidase: RGF97_02920, RGF97_32205, RGF97_32925.
* Tyramine <=> 4-Hydroxyphenylacetaldehyde. Tyramine + H2O + Oxygen <=> 4-Hydroxyphenylacetaldehyde + Ammonia + Hydrogen peroxide (R02382, EC 1.4.3.21, 1.4.3.4). Catalysed by monoamine oxidase: RGF97_06760; primary-amine oxidase: RGF97_05525.
* L-2,4-Diaminobutanoate <=> 1,3-Diaminopropane. L-2,4-Diaminobutanoate <=> 1,3-Diaminopropane + CO2 (R07650, EC 4.1.1.86). Catalysed by L-2,4-diaminobutyrate decarboxylase: RGF97_26070, RGF97_31010.
* 1,3-Diaminopropane <=> 3-Aminopropanal. 1,3-Diaminopropane + Oxygen + H2O <=> 3-Aminopropanal + Ammonia + Hydrogen peroxide (R03139, EC 1.4.3.21). Catalysed by primary-amine oxidase: RGF97_05525.
* Ectoine <=> 5-Hydroxyectoine. Ectoine + 2-Oxoglutarate + Oxygen <=> 5-Hydroxyectoine + Succinate + CO2 (R08050, EC 1.14.11.55). Catalysed by ectoine hydroxylase: thpD (RGF97_32840).
* (S)-4-Hydroxymandelonitrile <=> Dhurrin. Dhurrin + H2O <=> (S)-4-Hydroxymandelonitrile + beta-D-Glucose (R10035, EC 3.2.1.21). Catalysed by beta-glucosidase: RGF97_23785; beta-glucosidase: RGF97_02920, RGF97_32205, RGF97_32925.
* Reduced FMN <=> FMN. Reduced FMN + NADP+ <=> FMN + NADPH + H+ (R05706, EC 1.5.1.38). Catalysed by FMN reductase: RGF97_04030, RGF97_16945, RGF97_32480.
* S-(Hydroxymethyl)glutathione <=> S-Formylglutathione. S-(Hydroxymethyl)glutathione + NAD+ <=> S-Formylglutathione + NADH + H+ (R06983, EC 1.1.1.284). Catalysed by S-(hydroxymethyl)glutathione dehydrogenase / alcohol dehydrogenase: RGF97_06780, RGF97_27495.
* (GalNAc)2 (GlcA)1 (S)2 <=> DWA-2. G12336 + H2O <=> DWA-2 + N-Acetylgalactosamine 4-sulfate (R07825, EC 3.2.1.35). Catalysed by hyaluronoglucosaminidase: RGF97_22670.
* Dopamine <=> 3,4-Dihydroxyphenylacetaldehyde. Dopamine + H2O + Oxygen <=> 3,4-Dihydroxyphenylacetaldehyde + Ammonia + Hydrogen peroxide (R04300, EC 1.4.3.21, 1.4.3.4). Catalysed by monoamine oxidase: RGF97_06760; primary-amine oxidase: RGF97_05525.
* 3-Methoxytyramine <=> 3-Methoxy-4-hydroxyphenylacetaldehyde. 3-Methoxytyramine + H2O + Oxygen <=> 3-Methoxy-4-hydroxyphenylacetaldehyde + Hydrogen peroxide + Ammonia (R04890, EC 1.4.3.4). Catalysed by monoamine oxidase: RGF97_06760.
* 5-Oxoproline <=> L-Glutamate. ATP + 5-Oxoproline + 2 H2O <=> ADP + Orthophosphate + L-Glutamate (R00251, EC 3.5.2.9). Catalysed by 5-oxoprolinase (ATP-hydrolysing): RGF97_29030; 5-oxoprolinase (ATP-hydrolysing) subunit A: RGF97_29045.
* Propanoate <=> Propanoyl-CoA. ATP + Propanoate + CoA <=> AMP + Diphosphate + Propanoyl-CoA (R00925, EC 6.2.1.1). Catalysed by acetyl-CoA synthetase: RGF97_04880, RGF97_05140, acsA.
* Propanoate <=> Propanoyl phosphate. ATP + Propanoate <=> ADP + Propanoyl phosphate (R01353, EC 2.7.2.1). Catalysed by acetate kinase: RGF97_09110.
* D-Tagatose 6-phosphate <=> D-Tagatose 1,6-bisphosphate. D-Tagatose 6-phosphate + ATP <=> D-Tagatose 1,6-bisphosphate + ADP (R03236, EC 2.7.1.11). Catalysed by ATP-dependent phosphofructokinase / diphosphate-dependent phosphofructokinase: RGF97_09100, RGF97_29825.
* myo-Inositol 4-phosphate <=> myo-Inositol. myo-Inositol 4-phosphate + H2O <=> myo-Inositol + Orthophosphate (R01186, EC 3.1.3.25). Catalysed by myo-inositol-1(or 4)-monophosphatase: RGF97_07060, RGF97_21865.
* Glycerone <=> Glycerone phosphate. Phosphoenolpyruvate + Glycerone <=> Pyruvate + Glycerone phosphate (R01012, EC 2.7.1.121). Catalysed by phosphoenolpyruvate---glycerone phosphotransferase subunit DhaK: dhaK (RGF97_31320); phosphoenolpyruvate---glycerone phosphotransferase subunit DhaL: dhaL (RGF97_31315); phosphoenolpyruvate---glycerone phosphotransferase subunit DhaM: RGF97_31310.
* Agmatine <=> N-Carbamoylputrescine. Agmatine + H2O <=> N-Carbamoylputrescine + Ammonia (R01416, EC 3.5.3.12). Catalysed by agmatine deiminase: RGF97_08640.
* 4-Aminobutyraldehyde <=> 4-Aminobutanoate. 4-Aminobutyraldehyde + NADP+ + H2O <=> 4-Aminobutanoate + NADPH + H+ (R01986, EC 1.2.1.3). Catalysed by aldehyde dehydrogenase (NAD+): RGF97_11675, RGF97_18305, RGF97_24125, RGF97_27490.
* 4-Aminobutyraldehyde <=> 4-Aminobutanoate. 4-Aminobutyraldehyde + NAD+ + H2O <=> 4-Aminobutanoate + NADH + H+ (R02549, EC 1.2.1.3). Catalysed by aldehyde dehydrogenase (NAD+): RGF97_11675, RGF97_18305, RGF97_24125, RGF97_27490.
* N-Methylputrescine <=> 1-Methylpyrrolinium. N-Methylputrescine + Oxygen + H+ <=> 1-Methylpyrrolinium + Hydrogen peroxide + Ammonia (R04027, EC 1.4.3.21). Catalysed by primary-amine oxidase: RGF97_05525.
* Putrescine <=> N-Acetylputrescine. Acetyl-CoA + Putrescine <=> CoA + N-Acetylputrescine (R01154, EC 2.3.1.57). Catalysed by diamine N-acetyltransferase: RGF97_02445.
* Putrescine <=> 4-Aminobutyraldehyde. Putrescine + 2-Oxoglutarate <=> 4-Aminobutyraldehyde + L-Glutamate (R01155, EC 2.6.1.82). Catalysed by putrescine aminotransferase: RGF97_04085.
* L-Noradrenaline <=> 3,4-Dihydroxymandelaldehyde. L-Noradrenaline + H2O + Oxygen <=> 3,4-Dihydroxymandelaldehyde + Ammonia + Hydrogen peroxide (R02532, EC 1.4.3.4). Catalysed by monoamine oxidase: RGF97_06760.
* 3,4-Dihydroxymandelaldehyde <=> L-Adrenaline. L-Adrenaline + H2O + Oxygen <=> 3,4-Dihydroxymandelaldehyde + Methylamine + Hydrogen peroxide (R02919, EC 1.4.3.4). Catalysed by monoamine oxidase: RGF97_06760.

The pathway described above: Metabolic pathways - Streptomyces roseicoloratus
KEGG pathway sroc01100
